Exchange/demand reaction in Staphylococcus aureus subsp. aureus USA300_FPR3757
Subsystem of AGORA 1.03 Staphylococcus aureus subsp. aureus USA300_FPR3757, a genome-scale metabolic model of Staphylococcus aureus subsp. aureus USA300_FPR3757. It holds 157 reactions and 114 genes.

1. Demand for ATP, Cytosolic
   ATP + H2O => ADP + H+ + phosphate  (cytosol)

2. Pimelate exchange
   Pimelate <=>  (extracellular space)
   Genes: 451515.3.peg.2527

3. DNA replication
   => DNA replication  (cytosol)
   Genes: (g.1556.peg.2674 or g.1556.peg.1250 or g.1556.peg.2159 or g.1556.peg.1552) and g.1556.peg.1896 and g.1556.peg.816 and g.1556.peg.515 and g.1556.peg.2181 and g.1556.peg.2114 and g.1556.peg.447 and g.1556.peg.792 and unknown gene and g.1556.peg.736 and g.1556.peg.2609 and g.1556.peg.289 and unknown gene and g.1556.peg.867 and g.1556.peg.1630 and g.1556.peg.2463 and g.1556.peg.731 and g.1556.peg.741 and unknown gene and g.1556.peg.221 and (g.1556.peg.2328 or g.1556.peg.81) and g.1556.peg.2491 and g.1556.peg.346

4. Protein biosynthesis
   => Protein biosynthesis  (cytosol)
   Genes: g.1556.peg.1841 and g.1556.peg.1680 and g.1556.peg.1644 and g.1556.peg.2054 and g.1556.peg.2072 and g.1556.peg.1612 and g.1556.peg.1932 and g.1556.peg.1069 and g.1556.peg.1403 and g.1556.peg.398 and g.1556.peg.2487 and unknown gene and g.1556.peg.685 and g.1556.peg.764 and g.1556.peg.559 and g.1556.peg.1330 and g.1556.peg.1452 and g.1556.peg.19 and g.1556.peg.1925 and g.1556.peg.2511 and g.1556.peg.1476 and g.1556.peg.2445 and g.1556.peg.33 and g.1556.peg.431 and g.1556.peg.2661 and g.1556.peg.359 and g.1556.peg.27 and g.1556.peg.188 and (g.1556.peg.204 or g.1556.peg.26) and g.1556.peg.2009 and g.1556.peg.1361 and g.1556.peg.42 and g.1556.peg.1500 and g.1556.peg.1706 and g.1556.peg.2136 and g.1556.peg.1505 and g.1556.peg.1585 and (g.1556.peg.757 or g.1556.peg.1391) and g.1556.peg.1558 and g.1556.peg.185 and g.1556.peg.682 and g.1556.peg.2179 and g.1556.peg.1014 and g.1556.peg.1929 and g.1556.peg.1536 and g.1556.peg.1221 and g.1556.peg.784 and g.1556.peg.2272 and g.1556.peg.1272 and g.1556.peg.471 and g.1556.peg.829 and g.1556.peg.387 and g.1556.peg.693 and g.1556.peg.1092 and g.1556.peg.2750 and g.1556.peg.1377 and g.1556.peg.1360 and g.1556.peg.1287 and g.1556.peg.80 and g.1556.peg.2678 and g.1556.peg.2375 and g.1556.peg.257 and unknown gene and g.1556.peg.1608 and g.1556.peg.1818 and unknown gene and g.1556.peg.2507 and g.1556.peg.2525 and g.1556.peg.266 and g.1556.peg.498 and g.1556.peg.229 and g.1556.peg.2013 and g.1556.peg.1937 and g.1556.peg.2266 and g.1556.peg.262 and (g.1556.peg.2064 or g.1556.peg.520 or g.1556.peg.324) and g.1556.peg.1849

5. RNA transcription
   => RNA transcription  (cytosol)
   Genes: g.1556.peg.1533 and g.1556.peg.2044 and g.1556.peg.722 and g.1556.peg.373 and g.1556.peg.707 and g.1556.peg.2378 and g.1556.peg.2626 and g.1556.peg.540 and g.1556.peg.2636 and unknown genes and g.1556.peg.2643 and g.1556.peg.992

Boundary reactions, cytosol, leaves the system: 5-Methylthio-D-ribose; L-homocysteine.

Boundary reactions, cytosol, both ways: 4,5-dihydroxy-2,3-pentanedione; Produced biomass; Peptidoglycan polymer (n-1 subunits).

Boundary reactions, extracellular space, both ways: 1,2-Diacyl-sn-glycerol (dioctadecanoyl, n-C18:0); meso-2,6-Diaminoheptanedioate; 3-methyl-2-oxopentanoate; 4-Aminobenzoate; 4-hydroxybenzoate; acetate; acetaldehyde; N-acetyl-D-glucosamine; N-acetylneuraminate; (R)-Acetoin; Adenosine; 2-Oxoglutarate; D-alanine; L-alanine; L-alanyl-L-aspartate; L-alanyl-L-glutamine; L-alanyl-L-glutamate; L-alanylglycine; L-alanyl-L-histidine; L-alanyl-L-leucine; L-alanyl-L-threonine; L-arabinose; Arbutin; L-argininium(1+); Arsenobetaine; L-asparagine; arsenite; arsenate; L-aspartate(1-); Biotin; calcium(2+); Cadmium; L-cysteinylglycine; Choline; Choline sulfate; Citrate; Chloride; carbon dioxide; Co2+; L-Carnitine; crotonobetaine; Cu2+; L-cysteine; Cytidine; 2-deoxyadenosine; Deoxycytidine; Deoxyguanosine; Diacetyl; Deoxyinosine; 2-deoxy-D-ribose; Deoxyuridine; ethanol; Fe2+; Fe3+; Ferrichrome; Formate; D-Fructose; D-Galactose; galactitol; D-Glucosamine; gamma-butyrobetaine; glycolaldehyde; D-glucose; D-gluconate; L-glutamine; L-glutamate(1-); Glycine; Glycyl-L-asparagine; Glycyl-L-aspartate; glycine betaine; Glycerol; Glycerol 3-phosphate; Gly-Cys; Glycyl-L-glutamine; Glycyl-L-glutamate; Glycylleucine; Glycyl-L-methionine; Glycylphenylalanine; Glycylproline; Glycyl-L-tyrosine; Guanine; proton; Water; Hydrogen sulfide; Hg2+; L-histidine; L-isoleucine; Inosine; potassium; (R)-lactate; (S)-lactate; Lactose; L-leucine; L-lysinium(1+); (S)-malate(2-); Maltose; Maltohexaose; maltotriose; D-Mannose; D-Methionine; L-methionine; L-methionyl-L-alanine; L-methionine-R-sulfoxide; L-Methionine Sulfoxide; magnesium; Mn2+; D-Mannitol; Sodium; Nicotinate; Ammonium; nickel; Nitrite; Nitrate; O2; Ornithine; Lead; L-phenylalanine; Protoheme; hydrogenphosphate; propionate; Diphosphate; L-proline; Putrescine; Pyridoxamine; Pyridoxal; Pyridoxine; D-ribose; Riboflavin; Salicin; D-glucitol; D-serine; L-serine; sulfate; Spermidine; Succinate; Sucrose; Thiamin; L-threonine; Thymidine; Trehalose; L-tyrosine; uracil; Urea; Uridine; L-valine; Xanthine; Zinc.

Genes: 451515.3.peg.2527, g.1556.peg.2674, g.1556.peg.1250, g.1556.peg.2159, g.1556.peg.1552, g.1556.peg.1896, g.1556.peg.816, g.1556.peg.515, g.1556.peg.2181, g.1556.peg.2114, g.1556.peg.447, g.1556.peg.792, g.1556.peg.736, g.1556.peg.2609, g.1556.peg.289, g.1556.peg.867, g.1556.peg.1630, g.1556.peg.2463, g.1556.peg.731, g.1556.peg.741, g.1556.peg.221, g.1556.peg.2328, g.1556.peg.81, g.1556.peg.2491, g.1556.peg.346, g.1556.peg.1841, g.1556.peg.1680, g.1556.peg.1644, g.1556.peg.2054, g.1556.peg.2072, g.1556.peg.1612, g.1556.peg.1932, g.1556.peg.1069, g.1556.peg.1403, g.1556.peg.398, g.1556.peg.2487, g.1556.peg.685, g.1556.peg.764, g.1556.peg.559, g.1556.peg.1330, g.1556.peg.1452, g.1556.peg.19, g.1556.peg.1925, g.1556.peg.2511, g.1556.peg.1476, g.1556.peg.2445, g.1556.peg.33, g.1556.peg.431, g.1556.peg.2661, g.1556.peg.359, g.1556.peg.27, g.1556.peg.188, g.1556.peg.204, g.1556.peg.26, g.1556.peg.2009, g.1556.peg.1361, g.1556.peg.42, g.1556.peg.1500, g.1556.peg.1706, g.1556.peg.2136, g.1556.peg.1505, g.1556.peg.1585, g.1556.peg.757, g.1556.peg.1391, g.1556.peg.1558, g.1556.peg.185, g.1556.peg.682, g.1556.peg.2179, g.1556.peg.1014, g.1556.peg.1929, g.1556.peg.1536, g.1556.peg.1221, g.1556.peg.784, g.1556.peg.2272, g.1556.peg.1272, g.1556.peg.471, g.1556.peg.829, g.1556.peg.387, g.1556.peg.693, g.1556.peg.1092, g.1556.peg.2750, g.1556.peg.1377, g.1556.peg.1360, g.1556.peg.1287, g.1556.peg.80, g.1556.peg.2678, g.1556.peg.2375, g.1556.peg.257, g.1556.peg.1608, g.1556.peg.1818, g.1556.peg.2507, g.1556.peg.2525, g.1556.peg.266, g.1556.peg.498, g.1556.peg.229, g.1556.peg.2013, g.1556.peg.1937, g.1556.peg.2266, g.1556.peg.262, g.1556.peg.2064, g.1556.peg.520, g.1556.peg.324, g.1556.peg.1849, g.1556.peg.1533, g.1556.peg.2044, g.1556.peg.722, g.1556.peg.373, g.1556.peg.707, g.1556.peg.2378, g.1556.peg.2626, g.1556.peg.540, g.1556.peg.2636, g.1556.peg.2643, g.1556.peg.992